Lysine degradation in an organism or community that the file does not name
Subsystem of unknown_taxon_SEED_model (freiburgermsu/CommScores), a genome-scale metabolic model of an organism or community that the file does not name. It holds 4 reactions and 5 genes.
The model file names no subsystems; reactions are grouped by the subsystem or pathway that their identifiers have in BiGG, VMH, KEGG or MetaCyc, so a group may be only a fragment of its pathway.

1. L lysine carboxy lyase cadaverine forming (rxn00322_c0), EC 4.1.1.18
   L-Lysine + H+ => CO2 + Cadaverine  (cytosol)
   Genes: PAg3_S12_assembly.RAST.CDS.1367 or PAg3_S12_assembly.RAST.CDS.1367_mRNA

2. L-lysine,NADPH:oxygen oxidoreductase (6-hydroxylating) (rxn00311_c0), EC 1.14.13.59
   NADPH + O2 + L-Lysine => H2O + NADP + N6-Hydroxy-L-lysine  (cytosol)
   Genes: PAg3_S12_assembly.RAST.CDS.1459 or PAg3_S12_assembly.RAST.CDS.1459

3. L-Lysine 2,3-aminomutase (rxn00321_c0), EC 5.4.3.2
   L-Lysine <=> L-beta-Lysine  (cytosol)
   Genes: PAg3_S12_assembly.RAST.CDS.982 or PAg3_S12_assembly.RAST.CDS.982_mRNA

4. 6-Amino-2-oxohexanoate cyclation (rxn02916_c0)
   2-Oxo-6-aminocaproate => H2O + H+ + delta1-Piperideine-2-carboxylate  (cytosol)
   Genes: unknown gene